SRR9205987.asm1 (Gibbons-Lab/2021_microbiome_course_data): Transport, Outer Membrane Porin
Organism: an organism or community that the file does not name
71 reactions and 2 genes.
The model file names no subsystems; reactions are grouped by the subsystem or pathway that their identifiers have in BiGG, VMH, KEGG or MetaCyc, so a group may be only a fragment of its pathway.

1. D Glycerate 2 phosphate transport via diffusion extracellular to periplasm (2PGtex)
   D-Glycerate 2-phosphate [extracellular space] <-> D-Glycerate 2-phosphate [periplasm]
   MetaNetX MNXR94826

2. 3AMP transport via diffusion (extracellular to periplasm) (3AMPtex)
   3 AMP [extracellular space] <-> 3 AMP [periplasm]
   MetaNetX MNXR94857

3. 3CMP transport via diffusion (extracellular to periplasm) (3CMPtex)
   3 CMP [extracellular space] <-> 3 CMP [periplasm]
   MetaNetX MNXR94861

4. 3GMP transport via diffusion (extracellular to periplasm) (3GMPtex)
   Guanosine 3 phosphate [extracellular space] <-> Guanosine 3 phosphate [periplasm]
   MetaNetX MNXR94868

5. LalaDgluMdap (tripeptide) transport via diffusion (extracellular to periplasm) (3PEPTtex)
   L-alanine-D-glutamate-meso-2,6-diaminoheptanedioate [extracellular space] <-> L-alanine-D-glutamate-meso-2,6-diaminoheptanedioate [periplasm]
   MetaNetX MNXR94971

6. 3 Phospho D glycerate transport via diffusion extracellular to periplasm (3PGtex)
   3-Phospho-D-glycerate [extracellular space] <-> 3-Phospho-D-glycerate [periplasm]
   MetaNetX MNXR94974

7. 3UMP transport via diffusion (extracellular to periplasm) (3UMPtex)
   3 UMP [extracellular space] <-> 3 UMP [periplasm]
   MetaNetX MNXR94983

8. N-Acetyl-D-glucosamine transport via diffusion (extracellular to periplasm) (ACGAtex)
   N-Acetyl-D-glucosamine [extracellular space] <-> N-Acetyl-D-glucosamine [periplasm]
   MetaNetX MNXR95252

9. L-alanine transport via diffusion (extracellular to periplasm) (ALAtex)
   L-Alanine [extracellular space] <-> L-Alanine [periplasm]
   MetaNetX MNXR95706

10. GlcNAc-anhMurNAc transport via diffusion (extracellular to periplasm) (ANHGMtex)
   N-Acetyl-D-glucosamine(anhydrous)N-Acetylmuramic acid [extracellular space] <-> N-Acetyl-D-glucosamine(anhydrous)N-Acetylmuramic acid [periplasm]
   MetaNetX MNXR95839

11. L-asparagine transport via diffusion (extracellular to periplasm) (ASNtex)
   L-Asparagine [extracellular space] <-> L-Asparagine [periplasm]
   MetaNetX MNXR96069

12. Cadmium (Cd+2) transport via diffusion (extracellular to periplasm) (CD2tex)
   Cadmium [extracellular space] <-> Cadmium [periplasm]
   Rhea 28707, 28708; MetaNetX MNXR96499

13. Choline transport via diffusion (extracellular to periplasm) (CHLtex)
   Choline [extracellular space] <-> Choline [periplasm]
   Rhea 32751, 32752; MetaNetX MNXR96693

14. Cellobiose transport transport via diffusion extracellular to periplasm (CLBtex)
   Cellobiose [extracellular space] <-> Cellobiose [periplasm]
   MetaNetX MNXR96760

15. Chloramphenicol transport via diffusion (extracellular to periplasm) (CMtex)
   Chloramphenicol [extracellular space] <-> Chloramphenicol [periplasm]
   Rhea 35287, 35288; MetaNetX MNXR96808

16. CO2 transport via diffusion (extracellular to periplasm) (CO2tex)
   CO2 [extracellular space] <-> CO2 [periplasm]
   Genes: none (spontaneous)
   MetaNetX MNXR96810

17. Decanoate transport via diffusion (extracellular to periplasm) (DCAtex)
   Decanoate (n-C10:0) [extracellular space] <-> Decanoate (n-C10:0) [periplasm]
   MetaNetX MNXR97181

18. Deoxyguanosine transport via diffusion (extracellular to periplasm) (DGSNtex)
   Deoxyguanosine [extracellular space] <-> Deoxyguanosine [periplasm]
   MetaNetX MNXR97324

19. Deoxyinosine transport via diffusion (extracellular to periplasm) (DINStex)
   Deoxyinosine [extracellular space] <-> Deoxyinosine [periplasm]
   MetaNetX MNXR97466

20. Doxorubicin transport via diffusion (extracellular to periplasm) (DOXRBCNtex)
   Doxorubicin [extracellular space] <-> Doxorubicin [periplasm]
   Rhea 35079, 35080; MetaNetX MNXR97760

21. Fructose 6-phosphate transport via diffusion (extracellular to periplasm) (F6Ptex)
   D-Fructose 6-phosphate [extracellular space] <-> D-Fructose 6-phosphate [periplasm]
   MetaNetX MNXR99076

22. Iron (II) transport via diffusion (extracellular to periplasm) (FE2tex)
   Fe2+ [extracellular space] <-> Fe2+ [periplasm]
   Genes: k141_44_44
   Rhea 28486, 28487; MetaNetX MNXR99505

23. D-fructose transport via diffusion (extracellular to periplasm) (FRUtex)
   D-Fructose [extracellular space] <-> D-Fructose [periplasm]
   MetaNetX MNXR99663

24. Fusidic acid transport via diffusion (extracellular to periplasm) (FUSAtex)
   Fusidic acid [extracellular space] <-> Fusidic acid [periplasm]
   Rhea 35103, 35104; MetaNetX MNXR99717

25. D-glucose 1-phosphate transport via diffusion (G1Ptex)
   D-Glucose 1-phosphate [extracellular space] <-> D-Glucose 1-phosphate [periplasm]
   MetaNetX MNXR99849

26. Glucose 6-phosphate transport via diffusion (extracellular to periplasm) (G6Ptex)
   D-Glucose 6-phosphate [extracellular space] <-> D-Glucose 6-phosphate [periplasm]
   MetaNetX MNXR99915

27. Beta D-galactose transport via diffusion (extracellular to periplasm) (GALBDtex)
   Beta D-Galactose [extracellular space] <-> Beta D-Galactose [periplasm]
   MetaNetX MNXR99953

28. D-galactose transport via diffusion (extracellular to periplasm) (GALtex)
   D-Galactose [extracellular space] <-> D-Galactose [periplasm]
   Rhea 34915, 34916; MetaNetX MNXR100025

29. D-glucosamine 6-phosphate transport via diffusion (extracellular to periplasm) (GAMAN6Ptex)
   D-Glucosamine 6-phosphate [extracellular space] <-> D-Glucosamine 6-phosphate [periplasm]
   MetaNetX MNXR100031

30. D-glucuronat transport via diffusion (extracellular to periplasm) (GLCURtex)
   D-Glucuronate [extracellular space] <-> D-Glucuronate [periplasm]
   MetaNetX MNXR100235

31. L-glutamine transport via diffusion (extracellular to periplasm) (GLNtex)
   L-Glutamine [extracellular space] <-> L-Glutamine [periplasm]
   MetaNetX MNXR100259

32. Glycine betaine transport via diffusion (extracellular to periplasm) (GLYBtex)
   Glycine betaine [extracellular space] <-> Glycine betaine [periplasm]
   Rhea 28943, 28944; MetaNetX MNXR100317

33. Glycine transport via diffusion (extracellular to periplasm) (GLYtex)
   Glycine [extracellular space] <-> Glycine [periplasm]
   MetaNetX MNXR100371

34. Hydrogen peroxide transport via diffusion (external) (H2O2tex)
   Hydrogen peroxide [extracellular space] <-> Hydrogen peroxide [periplasm]
   Genes: none (spontaneous)
   MetaNetX MNXR98640

35. H2O transport via diffusion (extracellular to periplasm) (H2Otex)
   H2O [extracellular space] <-> H2O [periplasm]
   Genes: none (spontaneous)
   Rhea 29667, 29668; MetaNetX MNXR98641

36. Hexanoate transport via diffusion (extracellular to periplasm) (HXAtex)
   Hexanoate (n-C6:0) [extracellular space] <-> Hexanoate (n-C6:0) [periplasm]
   MetaNetX MNXR100750

37. L-isoleucine transport via diffusion (extracellular to periplasm) (ILEtex)
   L-Isoleucine [extracellular space] <-> L-Isoleucine [periplasm]
   MetaNetX MNXR100824

38. Indole transport via diffusion (extracellular to periplasm) (INDOLEtex)
   Indole [extracellular space] <-> Indole [periplasm]
   MetaNetX MNXR100836

39. L-alanyl-L-glutamate transport via diffusion (extracellular to periplasm) (LALALGLUtex)
   L-alanine-L-glutamate [extracellular space] <-> L-alanine-L-glutamate [periplasm]
   Rhea 35135, 35136; MetaNetX MNXR101005

40. L-lysine transport via diffusion (extracellular to periplasm) (LYStex)
   L-Lysine [extracellular space] <-> L-Lysine [periplasm]
   MetaNetX MNXR101269

41. L-Lyxose transport via diffusion (extracellular to periplasm) (LYXtex)
   L-Lyxose [extracellular space] <-> L-Lyxose [periplasm]
   MetaNetX MNXR101272

42. Mannose 6-phosphate transport via diffusion (extracellular to periplasm) (MAN6Ptex)
   D-Mannose 6-phosphate [extracellular space] <-> D-Mannose 6-phosphate [periplasm]
   MetaNetX MNXR101385

43. Methanol transport via diffusion (extracellular to periplasm) (MEOHtex)
   Methanol [extracellular space] <-> Methanol [periplasm]
   Genes: none (spontaneous)
   Rhea 34871, 34872; MetaNetX MNXR101464

44. L-methionine transport via diffusion (extracellular to periplasm) (METtex)
   L-Methionine [extracellular space] <-> L-Methionine [periplasm]
   MetaNetX MNXR101493

45. Magnesium (Mg+2) transport via diffusion (extracellular to periplasm) (MG2tex)
   Magnesium [extracellular space] <-> Magnesium [periplasm]
   Rhea 29827, 29828; MetaNetX MNXR101507

46. Mannitol transport via diffusion (extracellular to periplasm) (MNLtex)
   D-Mannitol [extracellular space] <-> D-Mannitol [periplasm]
   MetaNetX MNXR101678

47. Nitrious oxide transport via diffusion (extracellular to periplasm) (N2Otex)
   Nitrous oxide [extracellular space] <-> Nitrous oxide [periplasm]
   MetaNetX MNXR101797

48. Ammonia transport via diffusion (extracellular to periplasm) (NH4tex)
   Ammonium [extracellular space] <-> Ammonium [periplasm]
   Genes: none (spontaneous)
   Rhea 28747, 28748; MetaNetX MNXR101950

49. Oxygen transport via diffusion (extracellular to periplasm) (O2tex)
   O2 [extracellular space] <-> O2 [periplasm]
   Genes: none (spontaneous)
   MetaNetX MNXR102090

50. Octanoate transport via diffusion (extracellular to periplasm) (OCTAtex)
   Octanoate (n-C8:0) [extracellular space] <-> Octanoate (n-C8:0) [periplasm]
   Rhea 29759, 29760; MetaNetX MNXR99126

51. Phenethylacetaldehyde transport via diffusion (extracellular to periplasm) (PACALDtex)
   Phenylacetaldehyde [extracellular space] <-> Phenylacetaldehyde [periplasm]
   MetaNetX MNXR102312

52. Phenethylamine transport via diffusion (extracellular to periplasm) (PEAMNtex)
   Phenethylamine [extracellular space] <-> Phenethylamine [periplasm]
   Rhea 29743, 29744; MetaNetX MNXR102462

53. Phosphoenolpyruvate transport via diffusion extracellular to periplasm (PEPtex)
   Phosphoenolpyruvate [extracellular space] <-> Phosphoenolpyruvate [periplasm]
   MetaNetX MNXR102494

54. Phosphate transport via diffusion (extracellular to periplasm) (PItex)
   Phosphate [extracellular space] <-> Phosphate [periplasm]
   Rhea 32823, 32824; MetaNetX MNXR102871

55. Phosphonate transport via diffusion (extracellular to periplasm) (PPTtex)
   Phosphonate [extracellular space] <-> Phosphonate [periplasm]
   MetaNetX MNXR103151

56. L-Prolinylglycine transport via diffusion (extracellular to periplasm) (PROGLYtex)
   L-Prolinylglycine [extracellular space] <-> L-Prolinylglycine [periplasm]
   MetaNetX MNXR103191

57. Phospho-L-serine transport via diffusion (extracellular to periplasm) (PSERtex)
   O-Phospho-L-serine [extracellular space] <-> O-Phospho-L-serine [periplasm]
   MetaNetX MNXR103246

58. Putrescine transport via diffusion (extracellular to periplasm) (PTRCtex)
   Putrescine [extracellular space] <-> Putrescine [periplasm]
   MetaNetX MNXR103339

59. L-rhamnose transport via diffusion (extracellular to periplasm) (RMNtex)
   L-Rhamnose [extracellular space] <-> L-Rhamnose [periplasm]
   Rhea 34995, 34996; MetaNetX MNXR104042

60. Sulfite transport via diffusion (extracellular to periplasm) (SO3tex)
   Sulfite [extracellular space] <-> Sulfite [periplasm]
   MetaNetX MNXR104460

61. Sulfate transport via diffusion (extracellular to periplasm) (SO4tex)
   Sulfate [extracellular space] <-> Sulfate [periplasm]
   Genes: k141_47_6
   Rhea 34983, 34984; MetaNetX MNXR104469

62. Spermidine transport via diffusion (extracellular to periplasm) (SPMDtex)
   Spermidine [extracellular space] <-> Spermidine [periplasm]
   Rhea 35039, 35040; MetaNetX MNXR104495

63. Thymidine transport via diffusion (extracellular to periplasm) (THMDtex)
   Thymidine [extracellular space] <-> Thymidine [periplasm]
   MetaNetX MNXR104821

64. Phospho-L-threonine transport via diffusion (extracellular to periplasm) (THRPtex)
   L-Threonine O-3-phosphate [extracellular space] <-> L-Threonine O-3-phosphate [periplasm]
   MetaNetX MNXR104845

65. Thiosulfate transport via diffusion (extracellular to periplasm) (TSULtex)
   Thiosulfate [extracellular space] <-> Thiosulfate [periplasm]
   Rhea 32807, 32808; MetaNetX MNXR104966

66. Tetracycline transport via diffusion (extracellular to periplasm) (TTRCYCtex)
   Tetracycline [extracellular space] <-> Tetracycline [periplasm]
   Rhea 35239, 35240; MetaNetX MNXR104976

67. UMP transport via diffusion (extracellular to periplasm) (UMPtex)
   UMP [extracellular space] <-> UMP [periplasm]
   Rhea 27926, 27927; MetaNetX MNXR105127

68. Urea transport via diffusion (extracellular to periplasm) (UREAtex)
   Urea [extracellular space] <-> Urea [periplasm]
   Rhea 32799, 32800; MetaNetX MNXR105156

69. L-valine transport via diffusion (extracellular to periplasm) (VALtex)
   L-Valine [extracellular space] <-> L-Valine [periplasm]
   Rhea 29703, 29704; MetaNetX MNXR105190

70. Xanthosine transport via diffusion (extracellular to periplasm) (XTSNtex)
   Xanthosine [extracellular space] <-> Xanthosine [periplasm]
   MetaNetX MNXR105247

71. D-xylose transport via diffusion (extracellular to periplasm) (XYLtex)
   D-Xylose [extracellular space] <-> D-Xylose [periplasm]
   MetaNetX MNXR105270